Phospholipid Biosynthesis CL(18:1(9Z)/16:0/14:0/16:0) (SMP0121906, PW123214)

Organism: Pseudomonas aeruginosa
Category: Metabolic
Propagated by homology from PW001581

Steps:
1. Dihydroxyacetone phosphate + Hydrogen Ion + NADPH => NADP + Glycerol 3-phosphate; enzyme: glycerol-3-phosphate dehydrogenase (aerobic); EC 1.1.1.94
2. CDP-DG(14:0/16:0) + Glycerol 3-phosphate => Cytidine monophosphate + PGP(14:0/16:0) + Hydrogen Ion; EC 2.7.8.5
3. PGP(14:0/16:0) + Water => PG(14:0/16:0) + Phosphate; enzyme: phosphatidylglycerophosphatase
4. PG(14:0/16:0) + PG(18:1(9Z)/16:0) => Glycerol + CL(18:1(9Z)/16:0/14:0/16:0); enzyme: cardiolipin synthase (clsA); EC 2.7.8.-
5. acyl-[acp] + Glycerol 3-phosphate => a holo-[acyl-carrier protein] + LPA(18:1(9Z)/0:0); enzyme: Glycerol-3-phosphate acyltransferase (plsB); EC 2.3.1.15
6. LPA(18:1(9Z)/0:0) + acyl-[acp] => a holo-[acyl-carrier protein] + PA(18:1(9Z)/16:0); EC 2.3.1.51
7. PA(18:1(9Z)/16:0) + Cytidine triphosphate + Hydrogen Ion => CDP-DG(18:1(9Z)/16:0) + Pyrophosphate
8. CDP-DG(18:1(9Z)/16:0) + L-Serine => Cytidine monophosphate + Hydrogen Ion + PS(18:1(9Z)/16:0)
9. Hydrogen Ion + PS(18:1(9Z)/16:0) => PE(18:1(9Z)/16:0) + Carbon dioxide; enzyme: Phosphatidylserine decarboxylase proenzyme (psd)
10. PE(18:1(9Z)/16:0) + PG(14:0/16:0) => Ethanolamine + CL(18:1(9Z)/16:0/14:0/16:0)
11. LPA(18:1(9Z)/0:0) + Palmityl-CoA => Coenzyme A + PA(18:1(9Z)/16:0)
12. Oleoyl-CoA + Glycerol 3-phosphate => Coenzyme A + LPA(18:1(9Z)/0:0); enzyme: Glycerol-3-phosphate acyltransferase (plsB)

Linked pathways:
Glycolysis and Pyruvate Dehydrogenase (SMP0000807) via Dihydroxyacetone phosphate

Proteins:
Cardiolipin synthase A (clsA, B7V5T6); acyl-[acp]; Phosphatidylserine decarboxylase proenzyme (psd, A6VD70); Glycerol-3-phosphate acyltransferase (plsB, B7V2U0)

Metabolites:
CDP-DG(14:0/16:0); CDP-DG(18:1(9Z)/16:0); CL(18:1(9Z)/16:0/14:0/16:0); Carbon dioxide; Coenzyme A; Cytidine monophosphate; Cytidine triphosphate; Dihydroxyacetone phosphate; Ethanolamine; Glycerol; Glycerol 3-phosphate; Hydrogen Ion; L-Serine; LPA(18:1(9Z)/0:0); NADP; NADPH; Oleoyl-CoA; PA(18:1(9Z)/16:0); PE(18:1(9Z)/16:0); PG(14:0/16:0); PG(18:1(9Z)/16:0); PGP(14:0/16:0); PS(18:1(9Z)/16:0); Palmityl-CoA; Phosphate; Pyrophosphate; Water; a holo-[acyl-carrier protein]

Description:
Phospholipids are membrane components in P. aeruginosa. All phospholipids contain sn-glycerol-3-phosphate esterified with fatty acids at the sn-1 and sn-2 positions. The reaction starts from a glycerone phosphate (dihydroxyacetone phosphate) produced in glycolysis. The glycerone phosphate is transformed into an sn-glycerol 3-phosphate (glycerol 3 phosphate) by NADPH-driven glycerol-3-phosphate dehydrogenase. sn-Glycerol 3-phosphate is transformed to a 1-acyl-sn-glycerol 3-phosphate (lysophosphatidic acid). This can be achieved by an sn-glycerol-3-phosphate acyltransferase that interacts either with a long-chain acyl-CoA or with an acyl-[acp]. The 1-acyl-sn-glycerol 3-phosphate is transformed into a 1,2-diacyl-sn-glycerol 3-phosphate (phosphatidic acid) through a 1-acylglycerol-3-phosphate O-acyltransferase. This compound is then converted into a CPD-diacylglycerol through a CTP phosphatidate cytididyltransferase. CPD-diacylglycerol can be transformed either into an L-1-phosphatidylserine or an L-1-phosphatidylglycerol-phosphate through a phosphatidylserine synthase or a phosphatidylglycerophosphate synthase, respectively. The L-1-phosphatidylserine transforms into L-1-phosphatidylethanolamine through a phosphatidylserine decarboxylase. On the other hand, L-1-phosphatidylglycerol-phosphate gets transformed into an L-1-phosphatidyl-glycerol through a phosphatidylglycerophosphatase. These 2 products combine to produce a cardiolipin and an ethanolamine. The L-1 phosphatidyl-glycerol can also interact with cardiolipin synthase resulting in a glycerol and a cardiolipin.